allFastcore_output (diCenzo-GC/Tn-Core): Aminoacyl-tRNA biosynthesis
Organism: an organism or community that the file does not name
21 reactions and 22 genes.
The model file names no subsystems; reactions are grouped by the subsystem or pathway that their identifiers have in BiGG, VMH, KEGG or MetaCyc, so a group may be only a fragment of its pathway.

1. L-Alanyl-tRNA(Ala) synthetase (rxn06300), EC 6.1.1.7
   H+ + ATP + L-Alanine + tRNA(Ala) -> PPi + AMP + L-Alanyl-tRNA  (cytosol)
   Genes: smc00475
   Note: PROTEIN_ASSOCIATION:Sc00475;PROTEIN_CLASS:6.1.1.7

2. L-Arginyl-tRNA(Arg) synthetase (rxn06432), EC 6.1.1.19
   H+ + ATP + L-Arginine + tRNA(Arg) -> PPi + AMP + L-Arginyl-tRNA  (cytosol)
   Genes: smc02073
   Note: PROTEIN_ASSOCIATION:argS;PROTEIN_CLASS:6.1.1.19

3. L-Aspartyl-tRNA(Asn) synthetase (rxn06433), EC 6.1.1.23
   H+ + ATP + L-Aspartate + tRNA(Asp) -> PPi + AMP + Asp-tRNA(Asn)  (cytosol)
   Genes: unknown gene
   Note: PROTEIN_ASSOCIATION:Unknown;PROTEIN_CLASS:6.1.1.23

4. L-Aspartyl-tRNA(Asn) amidotransferase (rxn11595), EC 6.3.5.6
   ATP + H2O + L-Asparagine + Asp-tRNA(Asn) -> H+ + ADP + Phosphate + L-Glutamate + Asn-tRNA(Asn)  (cytosol)
   Genes: smc01350 and smc01352 and smc01353
   Note: PROTEIN_ASSOCIATION:(gatB and gatA and gatC);PROTEIN_CLASS:6.3.5.6

5. L-Glutamyl-tRNA(Gln) synthetase (rxn06436), EC 6.1.1.24
   H+ + ATP + L-Glutamate + tRNA(Gln) -> PPi + AMP + Glu-tRNA(Gln)  (cytosol)
   Genes: unknown gene
   Note: PROTEIN_ASSOCIATION:Unknown;PROTEIN_CLASS:6.1.1.23

6. L-Glutamyl-tRNA(Gln) amidotransferase (rxn10534), EC 6.3.5.7
   ATP + H2O + L-Glutamine + Glu-tRNA(Gln) -> H+ + ADP + Phosphate + L-Glutamate + Gln-tRNA(Gln)  (cytosol)
   Genes: smc01350 and smc01352 and smc01353
   Note: PROTEIN_ASSOCIATION:(gatB and gatA and gatC);PROTEIN_CLASS:6.3.5.7

7. L-Aspartyl-tRNA(Asp) synthetase (rxn06936), EC 6.1.1.12, 6.1.1.23
   H+ + ATP + L-Aspartate + tRNA(Asp) -> PPi + AMP + L-Aspartyl-tRNA(Asp)  (cytosol)
   Genes: smc01756
   Note: PROTEIN_ASSOCIATION:aspS;PROTEIN_CLASS:6.1.1.12

8. L-Cysteinyl-tRNA(Cys) synthetase (rxn06435), EC 6.1.1.16
   H+ + ATP + L-Cysteine + tRNA(Cys) -> PPi + AMP + L-Cysteinyl-tRNA(Cys)  (cytosol)
   Genes: smc02551
   Note: PROTEIN_ASSOCIATION:cysS;PROTEIN_CLASS:6.1.1.16

9. L-Glycyl-tRNA(Gly) synthetase (rxn06438), EC 6.1.1.14
   Glycine + H+ + ATP + tRNA(Gly) -> PPi + AMP + Glycyl-tRNA(Gly)  (cytosol)
   Genes: smc00851 and smc00855
   Note: PROTEIN_ASSOCIATION:(GlyS and GlyQ);PROTEIN_CLASS:6.1.1.14

10. L-Isoleucyl:tRNA(Ile) synthetase (rxn06440), EC 6.1.1.5
   H+ + ATP + L-Isoleucine + tRNA(Ile) -> PPi + AMP + L-Isoleucyl-tRNA(Ile)  (cytosol)
   Genes: smc00908
   Note: PROTEIN_ASSOCIATION:ileS;PROTEIN_CLASS:6.1.1.5

11. L-Leucyl-tRNA(Leu) synthetase (rxn06441), EC 6.1.1.4
   H+ + ATP + L-Leucine + tRNA(Leu) -> PPi + AMP + L-Leucyl-tRNA  (cytosol)
   Genes: smc02804
   Note: PROTEIN_ASSOCIATION:leuS;PROTEIN_CLASS:6.1.1.4

12. L-Lysyl-tRNA(Lys) synthetase (rxn06442), EC 6.1.1.6
   H+ + ATP + L-Lysine + tRNA(Lys) -> PPi + AMP + L-Lysyl-tRNA  (cytosol)
   Genes: smc03173
   Note: PROTEIN_ASSOCIATION:lysS;PROTEIN_CLASS:6.1.1.6

13. L-Methionyl-tRNA(Met) synthetase (rxn06443), EC 6.1.1.10
   H+ + ATP + L-Methionine + tRNA(Met) -> PPi + AMP + L-Methionyl-tRNA  (cytosol)
   Genes: smc01192
   Note: PROTEIN_ASSOCIATION:metG;PROTEIN_CLASS:6.1.1.10

14. L-Phenylalanyl-tRNA(Phe) synthetase (rxn06444), EC 6.1.1.20
   H+ + ATP + L-Phenylalanine + tRNA(Phe) -> PPi + AMP + L-Phenylalanyl-tRNA(Phe)  (cytosol)
   Genes: smc00365 and smc00366
   Note: PROTEIN_ASSOCIATION:(PheS and PheT);PROTEIN_CLASS:6.1.1.20

15. L-Prolyl-tRNA(Pro) synthetase (rxn06445), EC 6.1.1.15
   H+ + ATP + L-Proline + tRNA(Pro) -> PPi + AMP + L-Prolyl-tRNA(Pro)  (cytosol)
   Genes: smc01934
   Note: PROTEIN_ASSOCIATION:proS;PROTEIN_CLASS:6.1.1.15

16. L-Seryl-tRNA(Ser) synthetase (rxn06446), EC 6.1.1.11
   H+ + ATP + L-Serine + tRNA(Ser) -> PPi + AMP + L-Seryl-tRNA(Ser)  (cytosol)
   Genes: smc02064
   Note: PROTEIN_ASSOCIATION:serS;PROTEIN_CLASS:6.1.1.11

17. L-Threonyl-tRNA(Thr) synthetase (rxn06447), EC 6.1.1.3
   L-Threonine + H+ + ATP + tRNA(Thr) -> PPi + AMP + L-Threonyl-tRNA(Thr)  (cytosol)
   Genes: smc01010
   Note: PROTEIN_ASSOCIATION:thrS;PROTEIN_CLASS:6.1.1.3

18. L-Tryptophanyl-tRNA(Trp) synthetase (rxn06448), EC 6.1.1.2
   H+ + ATP + L-Tryptophan + tRNA(Trp) -> PPi + AMP + L-Tryptophanyl-tRNA(Trp)  (cytosol)
   Genes: smc01121
   Note: PROTEIN_ASSOCIATION:trpS;PROTEIN_CLASS:6.1.1.2

19. L-Tyrosyl-tRNA(Tyr) synthetase (rxn06280), EC 6.1.1.1
   H+ + ATP + L-Tyrosine + tRNA(Tyr) -> PPi + AMP + L-Tyrosyl-tRNA(Tyr)  (cytosol)
   Genes: smc00526
   Note: PROTEIN_ASSOCIATION:tyrS;PROTEIN_CLASS:6.1.1.1

20. L-Valyl-tRNA(Val) synthetase (rxn06449), EC 6.1.1.9
   H+ + ATP + L-Valine + tRNA(Val) -> PPi + AMP + L-Valyl-tRNA(Val)  (cytosol)
   Genes: smc02080
   Note: PROTEIN_ASSOCIATION:valS;PROTEIN_CLASS:6.1.1.9

21. L-Histidyl-tRNA(His) synthetase (rxn06439), EC 6.1.1.21
   H+ + ATP + L-Histidine + tRNA(His) -> PPi + AMP + L-Histidyl-tRNA(His)  (cytosol)
   Genes: smc00919
   Note: PROTEIN_ASSOCIATION:hisS;PROTEIN_CLASS:6.1.1.21

Genes: smc00475, smc02073, smc01350, smc01352, smc01353, smc01756, smc02551, smc00851, smc00855, smc00908, smc02804, smc03173, smc01192, smc00365, smc00366, smc01934, smc02064, smc01010, smc01121, smc00526, smc02080, smc00919